Pathway: Metabolic pathways - Bradyrhizobium sp. CCGE-LA001 (part 5 of 10)
KEGG pathway brc01100
Organism: Bradyrhizobium sp. CCGE-LA001 (Prokaryotes > Bacteria > Alphaproteobacteria > Bradyrhizobium)
Genes are placed on KEGG's reference pathway by orthology. The organism may not use every step.
Only part of this genome's gene assignments is listed here.

C5 isoprenoid biosynthesis, non-mevalonate pathway (module M00096, partly present)
(6) 2-C-Methyl-D-erythritol 2,4-cyclodiphosphate <=> 1-Hydroxy-2-methyl-2-butenyl 4-diphosphate. 2-C-Methyl-D-erythritol 2,4-cyclodiphosphate + 2 Reduced ferredoxin <=> 1-Hydroxy-2-methyl-2-butenyl 4-diphosphate + H2O + 2 Oxidized ferredoxin (R08689, EC 1.17.7.1). Catalysed by (E)-4-hydroxy-3-methylbut-2-enyl-diphosphate synthase: ispG (BCCGELA001_34990). Alternatively: 1-Hydroxy-2-methyl-2-butenyl 4-diphosphate + H2O + Oxidized flavodoxin <=> 2-C-Methyl-D-erythritol 2,4-cyclodiphosphate + Reduced flavodoxin (R10859, EC 1.17.7.3). Catalysed by (E)-4-hydroxy-3-methylbut-2-enyl-diphosphate synthase: ispG.
(7) 1-Hydroxy-2-methyl-2-butenyl 4-diphosphate <=> Isopentenyl diphosphate. 1-Hydroxy-2-methyl-2-butenyl 4-diphosphate + 2 Reduced ferredoxin + 2 H+ <=> Isopentenyl diphosphate + 2 Oxidized ferredoxin + H2O (R05884, EC 1.17.7.4). Catalysed by 4-hydroxy-3-methylbut-2-en-1-yl diphosphate reductase: ispH (BCCGELA001_04520), BCCGELA001_13495.
(8) Isopentenyl diphosphate <=> Dimethylallyl diphosphate. Reaction R01123.

Pimeloyl-ACP biosynthesis, BioC-BioH pathway, malonyl-ACP => pimeloyl-ACP (module M00572, partly present)
(1) Malonyl-[acyl-carrier protein] <=> Malonyl-[acp] methyl ester. Reaction R09543.
(2) Malonyl-[acp] methyl ester <=> 3-Ketoglutaryl-[acp] methyl ester. Malonyl-[acp] methyl ester + Malonyl-[acyl-carrier protein] <=> 3-Ketoglutaryl-[acp] methyl ester + CO2 + Acyl-carrier protein (R10115, EC 2.3.1.179, 2.3.1.41). Catalysed by 3-oxoacyl-[acyl-carrier-protein] synthase I: BCCGELA001_00275; 3-oxoacyl-[acyl-carrier-protein] synthase II: BCCGELA001_15825, BCCGELA001_15830, BCCGELA001_16995, BCCGELA001_27130.
(3) 3-Ketoglutaryl-[acp] methyl ester <=> 3-Hydroxyglutaryl-[acp] methyl ester. 3-Ketoglutaryl-[acp] methyl ester + NADPH + H+ <=> 3-Hydroxyglutaryl-[acp] methyl ester + NADP+ (R10116, EC 1.1.1.100). Catalysed by 3-oxoacyl-[acyl-carrier protein] reductase: BCCGELA001_03265, BCCGELA001_04185, BCCGELA001_05460, BCCGELA001_09650, BCCGELA001_12260, BCCGELA001_13560, BCCGELA001_16985, BCCGELA001_23970, BCCGELA001_25455, BCCGELA001_32440, BCCGELA001_32445, BCCGELA001_33265.
(4) 3-Hydroxyglutaryl-[acp] methyl ester <=> Enoylglutaryl-[acp] methyl ester. 3-Hydroxyglutaryl-[acp] methyl ester <=> Enoylglutaryl-[acp] methyl ester + H2O (R10117, EC 4.2.1.59). Catalysed by 3-hydroxyacyl-[acyl-carrier-protein] dehydratase: BCCGELA001_15835, BCCGELA001_20550.
(5) Enoylglutaryl-[acp] methyl ester <=> Glutaryl-[acp] methyl ester. Enoylglutaryl-[acp] methyl ester + NADPH + H+ <=> Glutaryl-[acp] methyl ester + NADP+ (R10118, EC 1.3.1.10). Catalysed by enoyl-[acyl-carrier protein] reductase I: BCCGELA001_00270, BCCGELA001_11490, BCCGELA001_19275.
(6) Glutaryl-[acp] methyl ester <=> 3-Ketopimeloyl-[acp] methyl ester. Glutaryl-[acp] methyl ester + Malonyl-[acyl-carrier protein] <=> 3-Ketopimeloyl-[acp] methyl ester + CO2 + Acyl-carrier protein (R10119, EC 2.3.1.179, 2.3.1.41). Catalysed by 3-oxoacyl-[acyl-carrier-protein] synthase I: BCCGELA001_00275; 3-oxoacyl-[acyl-carrier-protein] synthase II: BCCGELA001_15825, BCCGELA001_15830, BCCGELA001_16995, BCCGELA001_27130.
(7) 3-Ketopimeloyl-[acp] methyl ester <=> 3-Hydroxypimeloyl-[acp] methyl ester. 3-Ketopimeloyl-[acp] methyl ester + NADPH + H+ <=> 3-Hydroxypimeloyl-[acp] methyl ester + NADP+ (R10120, EC 1.1.1.100). Catalysed by 3-oxoacyl-[acyl-carrier protein] reductase: BCCGELA001_03265, BCCGELA001_04185, BCCGELA001_05460, BCCGELA001_09650, BCCGELA001_12260, BCCGELA001_13560, BCCGELA001_16985, BCCGELA001_23970, BCCGELA001_25455, BCCGELA001_32440, BCCGELA001_32445, BCCGELA001_33265.
(8) 3-Hydroxypimeloyl-[acp] methyl ester <=> Enoylpimeloyl-[acp] methyl ester. 3-Hydroxypimeloyl-[acp] methyl ester <=> Enoylpimeloyl-[acp] methyl ester + H2O (R10121, EC 4.2.1.59). Catalysed by 3-hydroxyacyl-[acyl-carrier-protein] dehydratase: BCCGELA001_15835, BCCGELA001_20550.
(9) Enoylpimeloyl-[acp] methyl ester <=> Pimeloyl-[acyl-carrier protein] methyl ester. Enoylpimeloyl-[acp] methyl ester + NADPH + H+ <=> Pimeloyl-[acyl-carrier protein] methyl ester + NADP+ (R10122, EC 1.3.1.10). Catalysed by enoyl-[acyl-carrier protein] reductase I: BCCGELA001_00270, BCCGELA001_11490, BCCGELA001_19275.
(10) Pimeloyl-[acyl-carrier protein] methyl ester <=> Pimeloyl-[acyl-carrier protein]. Reaction R09725.

Phenylacetate degradation, phenylaxetate => acetyl-CoA/succinyl-CoA (module M00878, partly present)
(1) Phenylacetic acid <=> Phenylacetyl-CoA. ATP + Phenylacetic acid + CoA <=> AMP + Diphosphate + Phenylacetyl-CoA (R02539, EC 6.2.1.30). Catalysed by phenylacetate-CoA ligase: BCCGELA001_12985.
(2) Phenylacetyl-CoA <=> 2-(1,2-Epoxy-1,2-dihydrophenyl)acetyl-CoA. Phenylacetyl-CoA + Oxygen + NADPH + H+ <=> 2-(1,2-Epoxy-1,2-dihydrophenyl)acetyl-CoA + H2O + NADP+ (R09838, EC 1.14.13.149). Catalysed by ring-1,2-phenylacetyl-CoA epoxidase subunit PaaA: BCCGELA001_12955; ring-1,2-phenylacetyl-CoA epoxidase subunit PaaB: paaB (BCCGELA001_12960); ring-1,2-phenylacetyl-CoA epoxidase subunit PaaC: BCCGELA001_12965; ring-1,2-phenylacetyl-CoA epoxidase subunit PaaD: BCCGELA001_12970.
(3) 2-(1,2-Epoxy-1,2-dihydrophenyl)acetyl-CoA <=> 2-Oxepin-2(3H)-ylideneacetyl-CoA (R09837, EC 5.3.3.18). Catalysed by 2-(1,2-epoxy-1,2-dihydrophenyl)acetyl-CoA isomerase: BCCGELA001_03130, BCCGELA001_07835, BCCGELA001_11670, BCCGELA001_11690, BCCGELA001_13190.
(4) 2-Oxepin-2(3H)-ylideneacetyl-CoA <=> 3-Oxo-5,6-dehydrosuberyl-CoA semialdehyde. Reaction R09836.
(5) 3-Oxo-5,6-dehydrosuberyl-CoA semialdehyde <=> 3-Oxo-5,6-dehydrosuberyl-CoA. Reaction R09820.
(6) 3-Oxo-5,6-dehydrosuberyl-CoA <=> 5-Carboxy-2-pentenoyl-CoA. 3-Oxo-5,6-dehydrosuberyl-CoA + CoA <=> 5-Carboxy-2-pentenoyl-CoA + Acetyl-CoA (R09839, EC 2.3.1.223). Catalysed by 2-(1,2-epoxy-1,2-dihydrophenyl)acetyl-CoA isomerase: BCCGELA001_03130, BCCGELA001_07835, BCCGELA001_11670, BCCGELA001_11690, BCCGELA001_13190.
(7) 5-Carboxy-2-pentenoyl-CoA <=> (3S)-3-Hydroxyadipyl-CoA. 5-Carboxy-2-pentenoyl-CoA + H2O <=> (3S)-3-Hydroxyadipyl-CoA (R06942, EC 4.2.1.17). Catalysed by enoyl-CoA hydratase: BCCGELA001_13595; 3-hydroxyacyl-CoA dehydrogenase / enoyl-CoA hydratase / 3-hydroxybutyryl-CoA epimerase: BCCGELA001_27750, BCCGELA001_29580, BCCGELA001_33810.
(8) (3S)-3-Hydroxyadipyl-CoA <=> 3-Oxoadipyl-CoA. (3S)-3-Hydroxyadipyl-CoA + NAD+ <=> 3-Oxoadipyl-CoA + NADH + H+ (R06941, EC 1.1.1.157, 1.1.1.35). Catalysed by 3-hydroxybutyryl-CoA dehydrogenase: BCCGELA001_04860, BCCGELA001_25850, BCCGELA001_26750; 3-hydroxyacyl-CoA dehydrogenase / enoyl-CoA hydratase / 3-hydroxybutyryl-CoA epimerase: BCCGELA001_27750, BCCGELA001_29580, BCCGELA001_33810.
(9) 3-Oxoadipyl-CoA <=> Succinyl-CoA. Succinyl-CoA + Acetyl-CoA <=> CoA + 3-Oxoadipyl-CoA (R00829, EC 2.3.1.16). Catalysed by acetyl-CoA acyltransferase: BCCGELA001_05115, BCCGELA001_06900, BCCGELA001_11835, BCCGELA001_29525, BCCGELA001_32880.

De novo pyrimidine biosynthesis, glutamine (+ PRPP) => UMP (module M00051, partly present)
(1) L-Glutamine <=> Carbamoyl phosphate. 2 ATP + L-Glutamine + HCO3- + H2O <=> 2 ADP + Orthophosphate + L-Glutamate + Carbamoyl phosphate (R00575, EC 6.3.5.5). Catalysed by carbamoyl-phosphate synthase large subunit: BCCGELA001_06995; carbamoyl-phosphate synthase small subunit: BCCGELA001_07015.
(2) Carbamoyl phosphate <=> N-Carbamoyl-L-aspartate. Carbamoyl phosphate + L-Aspartate <=> Orthophosphate + N-Carbamoyl-L-aspartate (R01397, EC 2.1.3.2). Catalysed by aspartate carbamoyltransferase catalytic subunit: pyrB (BCCGELA001_21630).
(3) N-Carbamoyl-L-aspartate <=> (S)-Dihydroorotate. (S)-Dihydroorotate + H2O <=> N-Carbamoyl-L-aspartate (R01993, EC 3.5.2.3). Catalysed by dihydroorotase: BCCGELA001_03235, BCCGELA001_21635, BCCGELA001_26995.
(4) (S)-Dihydroorotate <=> Orotate. (S)-Dihydroorotate + Quinone <=> Orotate + Hydroquinone (R01868, EC 1.3.5.2). Catalysed by dihydroorotate dehydrogenase: BCCGELA001_33945.
(5) Orotate + 5-Phospho-alpha-D-ribose 1-diphosphate <=> Orotidine 5'-phosphate. Orotidine 5'-phosphate + Diphosphate <=> Orotate + 5-Phospho-alpha-D-ribose 1-diphosphate (R01870, EC 2.4.2.10). Catalysed by orotate phosphoribosyltransferase: BCCGELA001_03650.
(6) Orotidine 5'-phosphate <=> UMP. Orotidine 5'-phosphate <=> UMP + CO2 (R00965, EC 4.1.1.23). Catalysed by orotidine-5'-phosphate decarboxylase: BCCGELA001_00730.

Leucine degradation, leucine => acetoacetate + acetyl-CoA (module M00036, partly present)
(1) L-Leucine <=> 4-Methyl-2-oxopentanoate. L-Leucine + 2-Oxoglutarate <=> 4-Methyl-2-oxopentanoate + L-Glutamate (R01090, EC 2.6.1.42). Catalysed by branched-chain amino acid aminotransferase: BCCGELA001_02700, BCCGELA001_06600.
(2) 4-Methyl-2-oxopentanoate + Enzyme N6-(lipoyl)lysine => [Dihydrolipoyllysine-residue (2-methylpropanoyl)transferase] S-(3-methylbutanoyl)dihydrolipoyllysine. Reaction R07601 then R07602.
(3) [Dihydrolipoyllysine-residue (2-methylpropanoyl)transferase] S-(3-methylbutanoyl)dihydrolipoyllysine <=> 3-Methylbutanoyl-CoA + Enzyme N6-(dihydrolipoyl)lysine. Reaction R04097.
(4) Enzyme N6-(dihydrolipoyl)lysine <=> Enzyme N6-(lipoyl)lysine. Reaction R07618 (BCCGELA001_01970, BCCGELA001_20285), as in step 6 of module M00009.
(5) From the product of step 3: 3-Methylbutanoyl-CoA <=> 3-Methylcrotonyl-CoA. 3-Methylbutanoyl-CoA + FAD <=> 3-Methylcrotonyl-CoA + FADH2 (R04095, EC 1.3.8.4, 1.3.8.7). Catalysed by acyl-CoA dehydrogenase: BCCGELA001_03150, BCCGELA001_03260, BCCGELA001_07325, BCCGELA001_07450, BCCGELA001_09140, BCCGELA001_10720, BCCGELA001_11685, BCCGELA001_13175, BCCGELA001_13210, BCCGELA001_13375, BCCGELA001_15120, BCCGELA001_16080, BCCGELA001_22935, BCCGELA001_34750, BCCGELA001_34885; isovaleryl-CoA dehydrogenase: BCCGELA001_18610.
(6) 3-Methylcrotonyl-CoA <=> 3-Methylglutaconyl-CoA. ATP + 3-Methylcrotonyl-CoA + HCO3- <=> ADP + Orthophosphate + 3-Methylglutaconyl-CoA (R04138, EC 6.4.1.4). Catalysed by 3-methylcrotonyl-CoA carboxylase alpha subunit: BCCGELA001_18620; 3-methylcrotonyl-CoA carboxylase beta subunit: BCCGELA001_18615, BCCGELA001_28580.
(7) 3-Methylglutaconyl-CoA <=> (S)-3-Hydroxy-3-methylglutaryl-CoA. (S)-3-Hydroxy-3-methylglutaryl-CoA <=> 3-Methylglutaconyl-CoA + H2O (R02085, EC 4.2.1.18). Catalysed by methylglutaconyl-CoA hydratase: BCCGELA001_03305.
(8) (S)-3-Hydroxy-3-methylglutaryl-CoA <=> Acetoacetate. (S)-3-Hydroxy-3-methylglutaryl-CoA <=> Acetyl-CoA + Acetoacetate (R01360, EC 4.1.3.4). Catalysed by hydroxymethylglutaryl-CoA lyase: BCCGELA001_18625.

Xylene degradation, xylene => methylbenzoate (module M00537, partly present)
(1) p-Xylene <=> 4-Methylbenzyl alcohol. Reaction R05288.
(2) 4-Methylbenzyl alcohol <=> p-Tolualdehyde. 4-Methylbenzyl alcohol + NAD+ <=> p-Tolualdehyde + NADH + H+ (R05282, EC 1.1.1.90). Catalysed by aryl-alcohol dehydrogenase: BCCGELA001_30950.
(3) p-Tolualdehyde <=> Toluate. p-Tolualdehyde + NADP+ + H2O <=> Toluate + NADPH + H+ (R05289, EC 1.2.1.28). Catalysed by benzaldehyde dehydrogenase (NAD): BCCGELA001_30955.
(4) New starting compound: o-Xylene <=> 2-Methylbenzyl alcohol. Reaction R05442.
(5) 2-Methylbenzyl alcohol <=> 2-Methylbenzaldehyde. 2-Methylbenzyl alcohol + NAD+ <=> 2-Methylbenzaldehyde + NADH + H+ (R05348, EC 1.1.1.90). Catalysed by aryl-alcohol dehydrogenase: BCCGELA001_30950.
(6) 2-Methylbenzaldehyde <=> o-Toluate. 2-Methylbenzaldehyde + NADP+ + H2O <=> o-Toluate + NADPH + H+ (R05663, EC 1.2.1.28). Catalysed by benzaldehyde dehydrogenase (NAD): BCCGELA001_30955.
(7) New starting compound: m-Xylene <=> 3-Methylbenzyl alcohol. Reaction R05443.
(8) 3-Methylbenzyl alcohol <=> 3-Methylbenzaldehyde. 3-Methylbenzyl alcohol + NAD+ <=> 3-Methylbenzaldehyde + NADH + H+ (R05347, EC 1.1.1.90). Catalysed by aryl-alcohol dehydrogenase: BCCGELA001_30950.
(9) 3-Methylbenzaldehyde <=> m-Methylbenzoate. 3-Methylbenzaldehyde + NADP+ + H2O <=> m-Methylbenzoate + NADPH + H+ (R05664, EC 1.2.1.28). Catalysed by benzaldehyde dehydrogenase (NAD): BCCGELA001_30955.

Pyrimidine deoxyribonucleotide biosynthesis, UDP => dTTP (module M00938, partly present)
(1) UDP <=> dUDP. Reaction R02018 (BCCGELA001_17815), as in step 7 of module M00053.
(2) dUDP <=> dUTP. Reaction R02331 (ndk), as in step 8 of module M00053.
(3) dUTP <=> dUMP. dUTP + H2O <=> dUMP + Diphosphate (R02100, EC 3.6.1.23). Catalysed by dUTP diphosphatase: BCCGELA001_00350.
(4) dUMP <=> dTMP. dUMP + 5,10-Methylenetetrahydrofolate <=> Dihydrofolate + dTMP (R02101, EC 2.1.1.45). Catalysed by thymidylate synthase: BCCGELA001_10375.
(5) dTMP <=> dTDP. ATP + dTMP <=> ADP + dTDP (R02094, EC 2.7.4.9). Catalysed by dTMP kinase: BCCGELA001_19140.
(6) dTDP <=> dTTP. ATP + dTDP <=> ADP + dTTP (R02093, EC 2.7.4.6). Catalysed by nucleoside-diphosphate kinase: ndk.

NAD biosynthesis, tryptophan => quinolinate => NAD (module M00912, partly present)
(1) L-Tryptophan <=> L-Formylkynurenine. L-Tryptophan + Oxygen <=> L-Formylkynurenine (R00678, EC 1.13.11.11). Catalysed by tryptophan 2,3-dioxygenase: BCCGELA001_17365.
(2) L-Formylkynurenine <=> L-Kynurenine. Reaction R01959.
(3) L-Kynurenine <=> 3-Hydroxy-L-kynurenine. Reaction R01960.
(4) 3-Hydroxy-L-kynurenine <=> 3-Hydroxyanthranilate. 3-Hydroxy-L-kynurenine + H2O <=> 3-Hydroxyanthranilate + L-Alanine (R02668, EC 3.7.1.3). Catalysed by kynureninase: BCCGELA001_17370.
(5) 3-Hydroxyanthranilate <=> 2-Amino-3-carboxymuconate semialdehyde. Reaction R02665.
(6) 2-Amino-3-carboxymuconate semialdehyde <=> Quinolinate. Quinolinate + H2O <=> 2-Amino-3-carboxymuconate semialdehyde (R04293). Non-enzymatic.
(7) Quinolinate <=> Nicotinate D-ribonucleotide. Reaction R03348 (BCCGELA001_27070), as in step 3 of module M00115.
(8) Nicotinate D-ribonucleotide <=> Deamino-NAD+. Reaction R03005 (BCCGELA001_02065), as in step 4 of module M00115.
(9) Deamino-NAD+ <=> NAD+. Reaction R00189 (BCCGELA001_15690), as in step 5 of module M00115. Alternatively: Reaction R00257 (nadE), as in step 5 of module M00115.

Thiamine biosynthesis, prokaryotes, AIR (+ DXP/glycine) => TMP/TPP (module M00895, partly present)
(1) Sulfur-carrier protein <=> Adenylyl-[sulfur-carrier protein]. Reaction R07459.
(2) Adenylyl-[sulfur-carrier protein] <=> Thiocarboxy-[sulfur-carrier protein]. Reaction R07461.
(3) New starting compound: Glycine <=> Iminoglycine. Glycine + Oxygen <=> Iminoglycine + Hydrogen peroxide (R07463, EC 1.4.3.19). Catalysed by glycine oxidase: BCCGELA001_09720.
(4) 1-Deoxy-D-xylulose 5-phosphate + Iminoglycine + Thiocarboxy-[sulfur-carrier protein] <=> 2-[(2R,5Z)-2-Carboxy-4-methylthiazol-5(2H)-ylidene]ethyl phosphate. 1-Deoxy-D-xylulose 5-phosphate + Iminoglycine + Thiocarboxy-[sulfur-carrier protein] <=> 2-[(2R,5Z)-2-Carboxy-4-methylthiazol-5(2H)-ylidene]ethyl phosphate + Sulfur-carrier protein + 2 H2O (R10247, EC 2.8.1.10). Catalysed by thiazole synthase: BCCGELA001_09710.
(5) 2-[(2R,5Z)-2-Carboxy-4-methylthiazol-5(2H)-ylidene]ethyl phosphate <=> 2-(2-Carboxy-4-methylthiazol-5-yl)ethyl phosphate. Reaction R09977.
(6) New starting compound: Aminoimidazole ribotide <=> 4-Amino-2-methyl-5-(phosphooxymethyl)pyrimidine. Aminoimidazole ribotide + S-Adenosyl-L-methionine <=> 4-Amino-2-methyl-5-(phosphooxymethyl)pyrimidine + 5'-Deoxyadenosine + L-Methionine + Formate + CO (R03472, EC 4.1.99.17). Catalysed by phosphomethylpyrimidine synthase: BCCGELA001_09700.
(7) 4-Amino-2-methyl-5-(phosphooxymethyl)pyrimidine <=> 4-Amino-5-hydroxymethyl-2-methylpyrimidine diphosphate. ATP + 4-Amino-2-methyl-5-(phosphooxymethyl)pyrimidine <=> ADP + 4-Amino-5-hydroxymethyl-2-methylpyrimidine diphosphate (R04509, EC 2.7.4.7). Catalysed by hydroxymethylpyrimidine/phosphomethylpyrimidine kinase: BCCGELA001_25130.
(8) 4-Amino-5-hydroxymethyl-2-methylpyrimidine diphosphate + 2-(2-Carboxy-4-methylthiazol-5-yl)ethyl phosphate <=> Thiamin monophosphate. 4-Amino-5-hydroxymethyl-2-methylpyrimidine diphosphate + 2-(2-Carboxy-4-methylthiazol-5-yl)ethyl phosphate <=> Thiamin monophosphate + Diphosphate + CO2 (R10712, EC 2.5.1.3). Catalysed by thiamine-phosphate pyrophosphorylase: BCCGELA001_09705, BCCGELA001_32330.
(9) Thiamin monophosphate <=> Thiamin diphosphate. ATP + Thiamin monophosphate <=> ADP + Thiamin diphosphate (R00617, EC 2.7.4.16). Catalysed by thiamine-monophosphate kinase: BCCGELA001_21310.

Methylcitrate cycle (module M00982, partly present)
(1) Oxaloacetate + Propanoyl-CoA <=> 2-Methylcitrate. Reaction R00931.
(2) 2-Methylcitrate <=> 2-Methyl-trans-aconitate. Reaction R11263.
(3) 2-Methyl-trans-aconitate <=> (Z)-But-2-ene-1,2,3-tricarboxylate. Reaction R11264.
(4) (Z)-But-2-ene-1,2,3-tricarboxylate <=> (2S,3R)-3-Hydroxybutane-1,2,3-tricarboxylate. (2S,3R)-3-Hydroxybutane-1,2,3-tricarboxylate <=> (Z)-But-2-ene-1,2,3-tricarboxylate + H2O (R04425, EC 4.2.1.99). Catalysed by aconitate hydratase A / 2-methylisocitrate dehydratase: BCCGELA001_01870.
(5) (2S,3R)-3-Hydroxybutane-1,2,3-tricarboxylate <=> Succinate. (2S,3R)-3-Hydroxybutane-1,2,3-tricarboxylate <=> Pyruvate + Succinate (R00409, EC 4.1.3.30). Catalysed by isocitrate/methylisocitrate lyase: BCCGELA001_27615.
(6) Succinate <=> Fumarate. Reaction R02164 (BCCGELA001_01625, BCCGELA001_01620, BCCGELA001_05705, BCCGELA001_01635, BCCGELA001_01630), as in step 8 of module M00009.
(7) Fumarate <=> (S)-Malate. Reaction R01082 (BCCGELA001_24695, fumC, BCCGELA001_10345), as in step 9 of module M00009.
(8) (S)-Malate <=> Oxaloacetate. Reaction R00342 (BCCGELA001_01930), as in step 10 of module M00009. Alternatively: Reaction R00361 (BCCGELA001_08490), as in step 10 of module M00009.

Tyrosine degradation, tyrosine => homogentisate (module M00044, partly present)
(1) L-Tyrosine <=> 3-(4-Hydroxyphenyl)pyruvate. L-Tyrosine + 2-Oxoglutarate <=> 3-(4-Hydroxyphenyl)pyruvate + L-Glutamate (R00734, EC 2.6.1.1, 2.6.1.9). Catalysed by aspartate aminotransferase: BCCGELA001_06815; histidinol-phosphate aminotransferase: BCCGELA001_04955, BCCGELA001_28610.
(2) 3-(4-Hydroxyphenyl)pyruvate <=> Homogentisate. 3-(4-Hydroxyphenyl)pyruvate + Oxygen <=> Homogentisate + CO2 (R02521, EC 1.13.11.27). Catalysed by 4-hydroxyphenylpyruvate dioxygenase: BCCGELA001_11985.
(3) Homogentisate <=> 4-Maleylacetoacetate. Homogentisate + Oxygen <=> 4-Maleylacetoacetate (R02519, EC 1.13.11.5). Catalysed by homogentisate 1,2-dioxygenase: BCCGELA001_02405.
(4) 4-Maleylacetoacetate <=> 4-Fumarylacetoacetate (R03181, EC 5.2.1.2). Catalysed by maleylacetoacetate isomerase: BCCGELA001_03345.
(5) 4-Fumarylacetoacetate <=> Acetoacetate + Fumarate. Acetoacetate + Fumarate <=> 4-Fumarylacetoacetate + H2O (R01364, EC 3.7.1.2). Catalysed by fumarylacetoacetase: BCCGELA001_02400, BCCGELA001_11945.

Ubiquinone biosynthesis, prokaryotes, chorismate (+ polyprenyl-PP) => ubiquinol (module M00117, partly present)
(1) Chorismate <=> 4-Hydroxybenzoate. Reaction R01302.
(2) 4-Hydroxybenzoate + all-trans-Polyprenyl diphosphate <=> 4-Hydroxy-3-polyprenylbenzoate. all-trans-Polyprenyl diphosphate + 4-Hydroxybenzoate <=> 4-Hydroxy-3-polyprenylbenzoate + Diphosphate (R05000, EC 2.5.1.39). Catalysed by 4-hydroxybenzoate polyprenyltransferase: BCCGELA001_06260.
(3) 4-Hydroxy-3-polyprenylbenzoate <=> 2-Polyprenylphenol. Reaction R04985.
(4) 2-Polyprenylphenol <=> 2-Polyprenyl-6-hydroxyphenol. Reaction R08768.
(5) 2-Polyprenyl-6-hydroxyphenol <=> 2-Polyprenyl-6-methoxyphenol. 2-Polyprenyl-6-hydroxyphenol + S-Adenosyl-L-methionine <=> 2-Polyprenyl-6-methoxyphenol + S-Adenosyl-L-homocysteine (R08769, EC 2.1.1.222). Catalysed by 2-polyprenyl-6-hydroxyphenyl methylase / 3-demethylubiquinone-9 3-methyltransferase: BCCGELA001_02770.
(6) 2-Polyprenyl-6-methoxyphenol <=> 2-Methoxy-6-all-trans-polyprenyl-1,4-benzoquinol. 2-Polyprenyl-6-methoxyphenol + Oxygen <=> 2-Methoxy-6-all-trans-polyprenyl-1,4-benzoquinol + H2O (R12658, EC 1.14.13.-). Catalysed by 2-octaprenyl-6-methoxyphenol hydroxylase: BCCGELA001_01115, BCCGELA001_19635.
(7) 2-Methoxy-6-all-trans-polyprenyl-1,4-benzoquinol <=> 5-Methoxy-2-methyl-3-(all-trans-polyprenyl)benzene-1,4-diol. S-Adenosyl-L-methionine + 2-Methoxy-6-all-trans-polyprenyl-1,4-benzoquinol <=> S-Adenosyl-L-homocysteine + 5-Methoxy-2-methyl-3-(all-trans-polyprenyl)benzene-1,4-diol (R09737, EC 2.1.1.201). Catalysed by demethylmenaquinone methyltransferase / 2-methoxy-6-polyprenyl-1,4-benzoquinol methylase: BCCGELA001_00335.
(8) 5-Methoxy-2-methyl-3-(all-trans-polyprenyl)benzene-1,4-diol <=> 3-Demethylubiquinol. Reaction R12067.
(9) 3-Demethylubiquinol <=> Ubiquinol. S-Adenosyl-L-methionine + 3-Demethylubiquinol <=> S-Adenosyl-L-homocysteine + Ubiquinol (R12657, EC 2.1.1.64). Catalysed by 2-polyprenyl-6-hydroxyphenyl methylase / 3-demethylubiquinone-9 3-methyltransferase: BCCGELA001_02770.

Pyridoxal phosphate biosynthesis, erythrose-4P => pyridoxal-P (module M00124, partly present)
(1) D-Erythrose 4-phosphate <=> 4-Phospho-D-erythronate. Reaction R01825.
(2) 4-Phospho-D-erythronate <=> 2-Oxo-3-hydroxy-4-phosphobutanoate. Reaction R04210.
(3) 2-Oxo-3-hydroxy-4-phosphobutanoate <=> O-Phospho-4-hydroxy-L-threonine. O-Phospho-4-hydroxy-L-threonine + 2-Oxoglutarate <=> 2-Oxo-3-hydroxy-4-phosphobutanoate + L-Glutamate (R05085, EC 2.6.1.52). Catalysed by phosphoserine aminotransferase: BCCGELA001_06890.
(4) O-Phospho-4-hydroxy-L-threonine <=> 2-Amino-3-oxo-4-phosphonooxybutyrate. O-Phospho-4-hydroxy-L-threonine + NAD+ <=> 2-Amino-3-oxo-4-phosphonooxybutyrate + NADH + H+ (R05681, EC 1.1.1.262). Catalysed by 4-hydroxythreonine-4-phosphate dehydrogenase: pdxA (BCCGELA001_17085), BCCGELA001_18280.
(5) 2-Amino-3-oxo-4-phosphonooxybutyrate <=> 3-Amino-2-oxopropyl phosphate. 2-Amino-3-oxo-4-phosphonooxybutyrate <=> 3-Amino-2-oxopropyl phosphate + CO2 (R07406, EC 1.1.1.262). Catalysed by 4-hydroxythreonine-4-phosphate dehydrogenase: pdxA, BCCGELA001_18280.
(6) 3-Amino-2-oxopropyl phosphate <=> Pyridoxine phosphate. 3-Amino-2-oxopropyl phosphate + 1-Deoxy-D-xylulose 5-phosphate <=> Pyridoxine phosphate + Orthophosphate + 2 H2O (R05838, EC 2.6.99.2). Catalysed by pyridoxine 5-phosphate synthase: BCCGELA001_21480.
(7) Pyridoxine phosphate <=> Pyridoxal phosphate. Pyridoxine phosphate + Oxygen <=> Hydrogen peroxide + Pyridoxal phosphate (R00278, EC 1.4.3.5). Catalysed by pyridoxamine 5'-phosphate oxidase: BCCGELA001_11465.

Denitrification, nitrate => nitrogen (module M00529, partly present)
(1) Nitrate <=> Nitrite. Reaction R00798 (BCCGELA001_31495), as in step 1 of module M00531.
Alternative to step 1: Nitrate <=> Nitrite. 2 Ferrocytochrome + Nitrate <=> 2 Ferricytochrome + Nitrite + H2O (R03071, EC 1.9.6.1). Catalysed by nitrate reductase (cytochrome): BCCGELA001_31495.
(2) Nitrite <=> Nitric oxide. Nitric oxide + H2O + Ferricytochrome c <=> Nitrite + Ferrocytochrome c + H+ (R00783, EC 1.7.2.1). Catalysed by nitrite reductase (NO-forming): BCCGELA001_31705. Alternatively: Nitric oxide + H2O + Oxidized azurin <=> Nitrite + Reduced azurin + H+ (R00785, EC 1.7.2.1). Catalysed by nitrite reductase (NO-forming): BCCGELA001_31705.
(3) Nitric oxide <=> Nitrous oxide. 2 Nitric oxide + 2 Ferrocytochrome c + 2 H+ <=> Nitrous oxide + 2 Ferricytochrome c + H2O (R00294, EC 1.7.2.5). Catalysed by nitric oxide reductase subunit C: BCCGELA001_14455; nitric oxide reductase subunit B: BCCGELA001_14460.
(4) Nitrous oxide <=> Nitrogen. Reaction R02804.

CDP-Tyv biosynthesis, Glc-1P => CDP-Par => CDP-Tyv (module M01029, partly present)
(1) D-Glucose 1-phosphate <=> CDP-glucose. CTP + D-Glucose 1-phosphate <=> Diphosphate + CDP-glucose (R00956, EC 2.7.7.33). Catalysed by glucose-1-phosphate cytidylyltransferase: BCCGELA001_25580.
(2) CDP-glucose <=> CDP-4-dehydro-6-deoxy-D-glucose. CDP-glucose <=> CDP-4-dehydro-6-deoxy-D-glucose + H2O (R02426, EC 4.2.1.45). Catalysed by CDP-glucose 4,6-dehydratase: BCCGELA001_25575.
(3) CDP-4-dehydro-6-deoxy-D-glucose <=> CDP-4-dehydro-3,6-dideoxy-D-glucose. CDP-4-dehydro-3,6-dideoxy-D-glucose + NAD+ + H2O <=> CDP-4-dehydro-6-deoxy-D-glucose + NADH + H+ (R03391, EC 1.17.1.1). Catalysed by CDP-4-dehydro-6-deoxyglucose reductase, E1: BCCGELA001_23775. Alternatively: CDP-4-dehydro-3,6-dideoxy-D-glucose + NADP+ + H2O <=> CDP-4-dehydro-6-deoxy-D-glucose + NADPH + H+ (R03392, EC 1.17.1.1). Catalysed by CDP-4-dehydro-6-deoxyglucose reductase, E1: BCCGELA001_23775.
(4) CDP-4-dehydro-3,6-dideoxy-D-glucose <=> CDP-3,6-dideoxy-D-glucose. Reaction R04265.
(5) CDP-3,6-dideoxy-D-glucose <=> CDP-3,6-dideoxy-D-mannose (R04266, EC 5.1.3.10). Catalysed by CDP-paratose 2-epimerase: BCCGELA001_15165.

Pyrimidine degradation, uracil => beta-alanine, thymine => 3-aminoisobutanoate (module M00046, partly present)
(1) Uracil <=> 5,6-Dihydrouracil. Reaction R00978 or R00977.
(2) 5,6-Dihydrouracil <=> 3-Ureidopropionate. 5,6-Dihydrouracil + H2O <=> 3-Ureidopropionate (R02269, EC 3.5.2.2). Catalysed by dihydropyrimidinase: BCCGELA001_05860.
(3) 3-Ureidopropionate <=> beta-Alanine. 3-Ureidopropionate + H2O <=> beta-Alanine + CO2 + Ammonia (R00905, EC 3.5.1.6). Catalysed by beta-ureidopropionase / N-carbamoyl-L-amino-acid hydrolase: BCCGELA001_13070, BCCGELA001_26865.
(4) New starting compound: Thymine <=> (R)-5,6-Dihydrothymine. Reaction R01415 or R11026.
(5) (R)-5,6-Dihydrothymine <=> (R)-3-Ureidoisobutyrate. (R)-5,6-Dihydrothymine + H2O <=> (R)-3-Ureidoisobutyrate (R03055, EC 3.5.2.2). Catalysed by dihydropyrimidinase: BCCGELA001_05860.
(6) (R)-3-Ureidoisobutyrate <=> (R)-3-Amino-2-methylpropanoate. (R)-3-Ureidoisobutyrate + H2O <=> (R)-3-Amino-2-methylpropanoate + CO2 + Ammonia (R04666, EC 3.5.1.6). Catalysed by beta-ureidopropionase / N-carbamoyl-L-amino-acid hydrolase: BCCGELA001_13070, BCCGELA001_26865.

Ectoine biosynthesis, aspartate => ectoine (module M00033, partly present)
(1) L-Aspartate <=> 4-Phospho-L-aspartate. Reaction R00480 (BCCGELA001_02760), as in step 1 of module M00016.
(2) 4-Phospho-L-aspartate <=> L-Aspartate 4-semialdehyde. Reaction R02291 (BCCGELA001_01695, BCCGELA001_19885), as in step 2 of module M00016.
(3) L-Aspartate 4-semialdehyde <=> L-2,4-Diaminobutanoate. L-Glutamate + L-Aspartate 4-semialdehyde <=> 2-Oxoglutarate + L-2,4-Diaminobutanoate (R06977, EC 2.6.1.76). Catalysed by diaminobutyrate-2-oxoglutarate transaminase: BCCGELA001_29600; L-2,4-diaminobutyrate transaminase: BCCGELA001_29730.
(4) L-2,4-Diaminobutanoate <=> N(gamma)-Acetyldiaminobutyrate. Reaction R06978.
(5) N(gamma)-Acetyldiaminobutyrate <=> Ectoine. N(gamma)-Acetyldiaminobutyrate <=> H2O + Ectoine (R06979, EC 4.2.1.108). Catalysed by L-ectoine synthase: BCCGELA001_30775.

Glucuronate degradation, glucuronate => pyruvate + glyceraldehyde-3P (module M00061, partly present)
(1) D-Glucuronate <=> D-Fructuronate. Reaction R01482.
(2) D-Fructuronate <=> D-Mannonate. D-Mannonate + NAD+ <=> D-Fructuronate + NADH + H+ (R02454, EC 1.1.1.57). Catalysed by fructuronate reductase: BCCGELA001_08975.
(3) D-Mannonate <=> 2-Dehydro-3-deoxy-D-gluconate. D-Mannonate <=> 2-Dehydro-3-deoxy-D-gluconate + H2O (R05606, EC 4.2.1.8). Catalysed by mannonate dehydratase: BCCGELA001_09005.
(4) 2-Dehydro-3-deoxy-D-gluconate <=> 2-Dehydro-3-deoxy-6-phospho-D-gluconate. ATP + 2-Dehydro-3-deoxy-D-gluconate <=> ADP + 2-Dehydro-3-deoxy-6-phospho-D-gluconate (R01541, EC 2.7.1.45). Catalysed by 2-dehydro-3-deoxygluconokinase: BCCGELA001_16320.
(5) 2-Dehydro-3-deoxy-6-phospho-D-gluconate <=> Pyruvate + D-Glyceraldehyde 3-phosphate. 2-Dehydro-3-deoxy-6-phospho-D-gluconate <=> D-Glyceraldehyde 3-phosphate + Pyruvate (R05605, EC 4.1.2.14). Catalysed by 2-dehydro-3-deoxyphosphogluconate aldolase / (4S)-4-hydroxy-2-oxoglutarate aldolase: BCCGELA001_16325.

ADP-LDmanHep biosynthesis, sedoheptulose-7P => ADP-LDmanHep (module M00064, partly present)
(1) Sedoheptulose 7-phosphate <=> D-glycero-beta-D-manno-Heptose 7-phosphate (R05645, EC 5.3.1.28). Catalysed by D-sedoheptulose 7-phosphate isomerase: BCCGELA001_22780, BCCGELA001_23780.
(2) D-glycero-beta-D-manno-Heptose 7-phosphate <=> D-glycero-beta-D-manno-Heptose 1,7-bisphosphate. ATP + D-glycero-beta-D-manno-Heptose 7-phosphate <=> ADP + D-glycero-beta-D-manno-Heptose 1,7-bisphosphate (R05646, EC 2.7.1.167). Catalysed by D-beta-D-heptose 7-phosphate kinase / D-beta-D-heptose 1-phosphate adenosyltransferase: BCCGELA001_25225.
(3) D-glycero-beta-D-manno-Heptose 1,7-bisphosphate <=> D-glycero-beta-D-manno-Heptose 1-phosphate. Reaction R05647.
(4) D-glycero-beta-D-manno-Heptose 1-phosphate <=> ADP-D-glycero-beta-D-manno-heptose. ATP + D-glycero-beta-D-manno-Heptose 1-phosphate <=> Diphosphate + ADP-D-glycero-beta-D-manno-heptose (R05644, EC 2.7.7.70). Catalysed by D-beta-D-heptose 7-phosphate kinase / D-beta-D-heptose 1-phosphate adenosyltransferase: BCCGELA001_25225.
(5) ADP-D-glycero-beta-D-manno-heptose <=> ADP-L-glycero-beta-D-manno-heptose (R05176, EC 5.1.3.20). Catalysed by ADP-L-glycero-D-manno-heptose 6-epimerase: BCCGELA001_25230.

Histidine degradation, histidine => N-formiminoglutamate => glutamate (module M00045, partly present)
(1) L-Histidine <=> Urocanate. L-Histidine <=> Urocanate + Ammonia (R01168, EC 4.3.1.3). Catalysed by histidine ammonia-lyase: BCCGELA001_26830.
(2) Urocanate <=> 4-Imidazolone-5-propanoate. 4-Imidazolone-5-propanoate <=> Urocanate + H2O (R02914, EC 4.2.1.49). Catalysed by urocanate hydratase: BCCGELA001_26825.
(3) 4-Imidazolone-5-propanoate <=> N-Formimino-L-glutamate. 4-Imidazolone-5-propanoate + H2O <=> N-Formimino-L-glutamate (R02288, EC 3.5.2.7). Catalysed by imidazolonepropionase: BCCGELA001_26835.
(4) N-Formimino-L-glutamate <=> N-Formyl-L-glutamate. N-Formimino-L-glutamate + H2O <=> N-Formyl-L-glutamate + Ammonia (R02286, EC 3.5.3.13). Catalysed by formimidoylglutamate deiminase: BCCGELA001_26840.
(5) N-Formyl-L-glutamate <=> L-Glutamate. Reaction R00525.
